Cardiolipin Biosynthesis CL(i-12:0/i-12:0/24:0/i-24:0) (SMP0431160)

Organism: Mus musculus
Category: Metabolite Pathway / Metabolic

Summary
Cardiolipin (CL) is an important component of the inner mitochondrial membrane where it constitutes about 20% of the total lipid composition. It is essential for the optimal function of numerous enzymes that are involved in mitochondrial energy metabolism (Wikipedia). Cardiolipin biosynthesis occurs mainly in the mitochondria, but there also exists an alternative synthesis route for CDP-diacylglycerol that takes place in the endoplasmic reticulum. This second route may supplement this pathway. All membrane-localized enzymes are coloured dark green in the image. First, dihydroxyacetone phosphate (or glycerone phosphate) from glycolysis is used by the cytosolic enzyme glycerol-3-phosphate dehydrogenase [NAD(+)] to synthesize sn-glycerol 3-phosphate. Second, the mitochondrial outer membrane enzyme glycerol-3-phosphate acyltransferase esterifies an acyl-group to the sn-1 position of sn-glycerol 3-phosphate to form 1-acyl-sn-glycerol 3-phosphate (lysophosphatidic acid or LPA). Third, the enzyme 1-acyl-sn-glycerol-3-phosphate acyltransferase converts LPA into phosphatidic acid (PA or 1,2-diacyl-sn-glycerol 3-phosphate) by esterifying an acyl-group to the sn-2 position of the glycerol backbone. PA is then transferred to the inner mitochondrial membrane to continue cardiolipin synthesis. Fourth, magnesium-dependent phosphatidate cytidylyltransferase catalyzes the conversion of PA into CDP-diacylglycerol. Fifth, CDP-diacylglycerol--glycerol-3-phosphate 3-phosphatidyltransferase synthesizes phosphatidylglycerophosphate (PGP). Sixth, phosphatidylglycerophosphatase and protein-tyrosine phosphatase dephosphorylates PGP to form phosphatidylglycerol (PG). Last, cardiolipin synthase catalyzes the synthesis of cardiolipin by transferring a phosphatidyl group from a second CDP-diacylglycerol to PG. It requires a divalent metal cation cofactor.

Reactions among these elements
1. Dihydroxyacetone phosphate + NADH => Glycerol 3-phosphate + NAD; catalyst: Glycerol-3-phosphate dehydrogenase [NAD(+)], cytoplasmic (Gpd1)
2. Isododecanoyl-CoA + Glycerol 3-phosphate => Coenzyme A + LysoPA(i-12:0/0:0); catalyst: Glycerol-3-phosphate acyltransferase
3. LysoPA(i-12:0/0:0) + Isododecanoyl-CoA => PA(i-12:0/i-12:0) + Coenzyme A; catalyst: 1-Acyl-sn-glycerol-3-phosphate acyltransferase epsilon
4. Cytidine triphosphate + PA(i-12:0/i-12:0) => Pyrophosphate + CDP-DG(i-12:0/i-12:0); catalyst: Phosphatidate cytidylyltransferase 2
5. CDP-DG(i-12:0/i-12:0) + Glycerol 3-phosphate => PGP(i-12:0/i-12:0) + Cytidine monophosphate; catalyst: CDP-diacylglycerol--glycerol-3-phosphate 3-phosphatidyltransferase, mitochondrial

Proteins
Glycerol-3-phosphate dehydrogenase [NAD(+)], cytoplasmic (Gpd1, P13707); Glycerol-3-phosphate dehydrogenase [NAD(+)], cytoplasmic (Gpd1, Q5DTS5); 1-Acyl-sn-glycerol-3-phosphate acyltransferase epsilon (Agpat5, Q9D1E8); 1-acyl-sn-glycerol-3-phosphate acyltransferase epsilon (Agpat5, Q8CGN6); Phosphatidate cytidylyltransferase 2 (Cds2, Q99L43); Phosphatidate cytidylyltransferase 2 (Cds2, Q6NSU1); CDP-diacylglycerol--glycerol-3-phosphate 3-phosphatidyltransferase, mitochondrial (Pgs1, Q8BHF7); CDP-diacylglycerol--glycerol-3-phosphate 3-phosphatidyltransferase, mitochondrial (Pgs1, Q8R4R7); Phosphatidylglycerophosphatase and protein-tyrosine phosphatase 1 (Ptpmt1, Q66GT5); Phosphatidylglycerophosphatase and protein-tyrosine phosphatase 1 (Ptpmt1, Q9D622); Glycerol-3-phosphate acyltransferase; Cardiolipin synthase

Genes in the diagram
Gpam, Crls1

Metabolites
CDP-DG(i-12:0/i-12:0); Coenzyme A; Cytidine monophosphate; Cytidine triphosphate; Dihydroxyacetone phosphate; Glycerol 3-phosphate; Hydrogen Ion; Isododecanoyl-CoA; LysoPA(i-12:0/0:0); NAD; NADH; PA(i-12:0/i-12:0); PG(16:0/16:0); PGP(i-12:0/i-12:0); Phosphate; Pyrophosphate; Water

References
PMID 3027100, PMID 3755721, PMID 3015943, PMID 1721057, PMID 16682971, PMID 16141072